One subsystem of Stanieria-Cyanosphaera (paromita98/RECONSTRUCTION-OF-GENOME-SCALE-METABOLIC-MODEL), a genome-scale metabolic model of Stanieria cyanosphaera: 27 reactions and 4 genes.

1. Acetyl-CoA:acetyl-CoA C-acetyltransferase, EC 2.3.1.9
   2 Acetyl-CoA ⇌ CoA + Acetoacetyl-CoA  (cytosol)
   Genes: NC_019748_1_4786513_4787691

2. (S)-3-Hydroxybutanoyl-CoA:NAD+ oxidoreductase, EC 1.1.1.35
   NAD + (S)-3-Hydroxybutyryl-CoA ⇌ H+ + NADH + Acetoacetyl-CoA  (cytosol)

3. Ethanol:NADP+ oxidoreductase, EC 1.1.1.2
   NADP + Ethanol ⇌ H+ + NADPH + Acetaldehyde  (cytosol)
   Genes: NC_019748_1_3754520_3757081

4. Glycerol:NADP+ oxidoreductase, EC 1.1.1.2
   NADP + Glycerol ⇌ H+ + NADPH + D-Glyceraldehyde  (cytosol)
   Genes: NC_019748_1_3754520_3757081 or NC_019748_1_95174_94347

5. butanal:NAD+ oxidoreductase (CoA-acylating), EC 1.2.1.57
   NAD + CoA + Butanal ⇌ H+ + NADH + Butyryl-CoA  (cytosol)
   Genes: NC_019748_1_3754502_3757075

6. butanal:NADP+ oxidoreductase (CoA-acylating), EC 1.2.1.57
   NADP + CoA + Butanal ⇌ H+ + NADPH + Butyryl-CoA  (cytosol)
   Genes: NC_019748_1_3754502_3757075

7. butanoyl-CoA:acetyl-CoA C-butanoyltransferase, EC 2.3.1.9, 2.3.1.16
   Acetyl-CoA + Butyryl-CoA ⇌ CoA + 3-Oxohexanoyl-CoA  (cytosol)

8. (S)-Hydroxyhexanoyl-CoA:NAD+ oxidoreductase, EC 1.1.1.35
   NAD + (S)-Hydroxyhexanoyl-CoA ⇌ H+ + NADH + 3-Oxohexanoyl-CoA  (cytosol)

9. indole-3-ethanol:NADP+ oxidoreductase, EC 1.1.1.2
   NADP + Tryptophol ⇌ H+ + NADPH + Indoleacetaldehyde  (cytosol)
   Genes: NC_019748_1_3754520_3757081

10. (S)-3-Hydroxyhexadecanoyl-CoA:NAD+ oxidoreductase, EC 1.1.1.35
   NAD + (S)-3-Hydroxyhexadecanoyl-CoA ⇌ H+ + NADH + 3-Oxopalmitoyl-CoA  (cytosol)

11. (S)-3-Hydroxydodecanoyl-CoA:NAD+ oxidoreductase, EC 1.1.1.35
   NAD + (S)-3-Hydroxydodecanoyl-CoA ⇌ H+ + NADH + 3-Oxododecanoyl-CoA  (cytosol)

12. (S)-Hydroxydecanoyl-CoA:NAD+ oxidoreductase, EC 1.1.1.35
   NAD + (S)-Hydroxydecanoyl-CoA ⇌ H+ + NADH + 3-Oxodecanoyl-CoA  (cytosol)

13. (S)-Hydroxyoctanoyl-CoA:NAD+ oxidoreductase, EC 1.1.1.35
   NAD + (S)-Hydroxyoctanoyl-CoA ⇌ H+ + NADH + 3-Oxooctanoyl-CoA  (cytosol)

14. 3alpha,7alpha,24-trihydroxy-5beta-cholestanoyl-CoA:NAD+ oxidoreductase, EC 1.1.1.35
   NAD + 3alpha,7alpha,24-Trihydroxy-5beta-cholestanoyl-CoA ⇌ H+ + NADH + 3alpha,7alpha-Dihydroxy-5beta-24-oxocholestanoyl-CoA  (cytosol)

15. 3alpha,7alpha,12alpha,24-tetrahydroxy-5beta-cholestanoyl-CoA:NAD+ oxidoreductase, EC 1.1.1.35
   NAD + 3alpha,7alpha,12alpha,24-Tetrahydroxy-5beta-cholestanoyl-CoA ⇌ H+ + NADH + 3alpha,7alpha,12alpha-Trihydroxy-5beta-24-oxocholestanoyl-CoA  (cytosol)

16. 3alpha,7alpha,12alpha,24-tetrahydroxy-5beta-cholestanoyl-CoA:NAD+ oxidoreductase, EC 1.1.1.35
   NAD + (24R,25R)-3alpha,7alpha,12alpha,24-Tetrahydroxy-5beta-cholestan-26- oyl-CoA ⇌ H+ + NADH + 3alpha,7alpha,12alpha-Trihydroxy-5beta-24-oxocholestanoyl-CoA  (cytosol)

17. 6-Hydroxyhexanoate:NADP+ oxidoreductase, EC 1.1.1.2
   NADP + 6-Hydroxyhexanoate ⇌ H+ + NADPH + 6-Oxohexanoate  (cytosol)
   Genes: NC_019748_1_3754520_3757081

18. (3S)-3-Hydroxyacyl-CoA:NAD+ oxidoreductase, EC 1.1.1.35
   NAD + (Hydroxymethylphenyl)succinyl-CoA ⇌ H+ + NADH + Benzoylsuccinyl-CoA  (cytosol)

19. (S)-3-hydroxyacyl-CoA:NAD+ oxidoreductase, EC 1.1.1.35
   H+ + NADH + 3-Oxoadipyl-CoA → NAD + (3S)-3-Hydroxyadipyl-CoA  (cytosol)

20. (3S)-3-Hydroxyacyl-CoA:NAD+ oxidoreductase, EC 1.1.1.35
   NAD + (S)-3-Hydroxyacyl-CoA ⇌ H+ + NADH + 3-Oxoacyl-CoA  (cytosol)

21. (S)-3-Hydroxytetradecanoyl-CoA:NAD+ oxidoreductase, EC 1.1.1.35
   H+ + NADH + 3-Oxotetradecanoyl-CoA → NAD + (S)-3-Hydroxytetradecanoyl-CoA  (cytosol)

22. rxn07680, EC 1.1.1.35
   NAD + 3-Hydroxy-OPC8-CoA ⇌ H+ + NADH + 3-Oxo-OPC8-CoA  (cytosol)

23. rxn07684, EC 1.1.1.35
   NAD + 3-Hydroxy-OPC6-CoA ⇌ H+ + NADH + 3-Oxo-OPC6-CoA  (cytosol)

24. rxn07688, EC 1.1.1.35
   NAD + 3-Hydroxy-OPC4-CoA ⇌ H+ + NADH + 3-Oxo-OPC4-CoA  (cytosol)

25. 3-hydroxy-5-methylhex-4-enoyl-CoA:NAD+ oxidoreductase, EC 1.1.1.35
   NAD + 3-Hydroxy-5-methylhex-4-enoyl-CoA ⇌ H+ + NADH + 5-Methyl-3-oxo-4-hexenoyl-CoA  (cytosol)

26. 3-hydroxyacyl-CoA dehydrogenase (3-oxooctadecanoyl-CoA), EC 1.1.1.35
   NAD + (S)-3-Hydroxyoctadecanoyl-CoA → H+ + NADH + 3-Oxostearoyl-CoA  (cytosol)

27. 3-Hydroxy-2-methylpropanoate:NAD+ oxidoreductase, EC 1.1.1.31
   NAD + (2R)-3-hydroxy-2-methylpropanoate ⇌ H+ + NADH + (2S)-2-methyl-3-oxopropanoate  (cytosol)

Genes: NC_019748_1_4786513_4787691, NC_019748_1_3754520_3757081, NC_019748_1_95174_94347, NC_019748_1_3754502_3757075

Subsystem: pyruvate fermentation to butanol I